De Novo Triacylglycerol Biosynthesis TG(20:1(11Z)/24:1(15Z)/24:1(15Z)) (SMP0067723, PW068733)

Organism: Mus musculus
Category: Metabolic

Summary:
A triglyceride (TG, triacylglycerol, TAG, or triacylglyceride) is an ester derived from glycerol and three fatty acids. Triglycerides are the main constituents of body fat in humans and other animals, as well as vegetable fat. They are also present in the blood to enable the bidirectional transference of adipose fat and blood glucose from the liver, and are a major component of human skin oils (Wikipedia). De novo biosynthesis of triglycerides is also known as the phosphatidic acid pathway, and it is mainly associated with the liver and adipose tissue. All membrane-localized enzymes are coloured dark green in the image. First, dihydroxyacetone phosphate (or glycerone phosphate) from glycolysis is used by the cytosolic enzyme glycerol-3-phosphate dehydrogenase [NAD(+)] to synthesize sn-glycerol 3-phosphate. Second, the mitochondrial outer membrane enzyme glycerol-3-phosphate acyltransferase esterifies an acyl-group to the sn-1 position of sn-glycerol 3-phosphate to form 1-acyl-sn-glycerol 3-phosphate (lysophosphatidic acid or LPA). The next three steps are localized to the endoplasmic reticulum membrane. The enzyme 1-acyl-sn-glycerol-3-phosphate acyltransferase converts LPA into phosphatidic acid (1,2-diacyl-sn-glycerol 3-phosphate) by esterifying an acyl-group to the sn-2 position of the glycerol backbone. Next, magnesium-dependent phosphatidate phosphatase catalyzes the conversion of phosphatidic acid into diacylglycerol. Last, the enzyme diacylglycerol O-acyltransferase synthesizes triacylglycerol from diacylglycerol and a fatty acyl-CoA.

Proteins:
Diacylglycerol O-acyltransferase 1 (Dgat1, Q9Z2A7); Glycerol-3-phosphate acyltransferase 1, mitochondrial (Gpam, Q61586); Phosphatidate phosphatase LPIN1 (Lpin1, Q91ZP3); 1-acyl-sn-glycerol-3-phosphate acyltransferase beta (Agpat2, Q8K3K7); Glycerol-3-phosphate dehydrogenase [NAD(+)], cytoplasmic (Gpd1, P13707)

Metabolites:
Coenzyme A; DG(20:1(11Z)/24:1(15Z)/0:0); Dihydroxyacetone phosphate; Glycerol 3-phosphate; Gondoyl-CoA; Hydrogen Ion; LPA(20:1(11Z)/0:0); NAD; NADH; Nervonoyl-CoA; PA(20:1(11Z)/24:1(15Z)); Phosphate; TG(20:1(11Z)/24:1(15Z)/24:1(15Z)); Water

Reactions:
1. NADH + Dihydroxyacetone phosphate + Hydrogen Ion => NAD + Glycerol 3-phosphate; enzyme: Glycerol-3-phosphate dehydrogenase [NAD(+)], cytoplasmic (Gpd1)
2. Gondoyl-CoA + Glycerol 3-phosphate => Coenzyme A + LPA(20:1(11Z)/0:0); enzyme: Glycerol-3-phosphate acyltransferase 1, mitochondrial (Gpam)
3. Transport: LPA(20:1(11Z)/0:0) [Mitochondrial Outer Membrane] => LPA(20:1(11Z)/0:0) [Endoplasmic Reticulum Membrane]
4. Nervonoyl-CoA + LPA(20:1(11Z)/0:0) => Coenzyme A + PA(20:1(11Z)/24:1(15Z)); enzyme: 1-acyl-sn-glycerol-3-phosphate acyltransferase beta (Agpat2)
5. Water + PA(20:1(11Z)/24:1(15Z)) => DG(20:1(11Z)/24:1(15Z)/0:0) + Phosphate; enzyme: Phosphatidate phosphatase LPIN1 (Lpin1)
6. DG(20:1(11Z)/24:1(15Z)/0:0) + Nervonoyl-CoA => Coenzyme A + TG(20:1(11Z)/24:1(15Z)/24:1(15Z)); enzyme: Diacylglycerol O-acyltransferase 1 (Dgat1)

Linked pathways:
Glycolysis via Dihydroxyacetone phosphate